Organism: Mus musculus
Category: Metabolic

## Steps
1. NADH + Dihydroxyacetone phosphate + Hydrogen Ion => NAD + Glycerol 3-phosphate; catalysed by Glycerol-3-phosphate dehydrogenase [NAD(+)], cytoplasmic (Gpd1)
2. Myristoleoyl-CoA + Glycerol 3-phosphate => Coenzyme A + LPA(14:1(9Z)/0:0); catalysed by Glycerol-3-phosphate acyltransferase 1, mitochondrial (Gpam)
3. Transport: LPA(14:1(9Z)/0:0) [Mitochondrial Outer Membrane] => LPA(14:1(9Z)/0:0) [Endoplasmic Reticulum Membrane]
4. gamma-Linolenoyl-CoA + LPA(14:1(9Z)/0:0) => Coenzyme A + PA(14:1(9Z)/18:3(6Z,9Z,12Z)); catalysed by 1-acyl-sn-glycerol-3-phosphate acyltransferase beta (Agpat2)
5. Water + PA(14:1(9Z)/18:3(6Z,9Z,12Z)) => DG(14:1(9Z)/18:3(6Z,9Z,12Z)/0:0) + Phosphate; catalysed by Phosphatidate phosphatase LPIN1 (Lpin1)
6. Docosahexaenoyl-CoA + DG(14:1(9Z)/18:3(6Z,9Z,12Z)/0:0) => Coenzyme A + TG(14:1(9Z)/18:3(6Z,9Z,12Z)/22:6(4Z,7Z,10Z,13Z,16Z,19Z)); catalysed by Diacylglycerol O-acyltransferase 1 (Dgat1)

## Linked pathways
Glycolysis via Dihydroxyacetone phosphate

## Proteins
Diacylglycerol O-acyltransferase 1 (Dgat1, Q9Z2A7); Glycerol-3-phosphate acyltransferase 1, mitochondrial (Gpam, Q61586); Phosphatidate phosphatase LPIN1 (Lpin1, Q91ZP3); 1-acyl-sn-glycerol-3-phosphate acyltransferase beta (Agpat2, Q8K3K7); Glycerol-3-phosphate dehydrogenase [NAD(+)], cytoplasmic (Gpd1, P13707)

## Metabolites
Coenzyme A; DG(14:1(9Z)/18:3(6Z,9Z,12Z)/0:0); Dihydroxyacetone phosphate; Docosahexaenoyl-CoA; Glycerol 3-phosphate; Hydrogen Ion; LPA(14:1(9Z)/0:0); Myristoleoyl-CoA; NAD; NADH; PA(14:1(9Z)/18:3(6Z,9Z,12Z)); Phosphate; TG(14:1(9Z)/18:3(6Z,9Z,12Z)/22:6(4Z,7Z,10Z,13Z,16Z,19Z)); Water; gamma-Linolenoyl-CoA

## Description
A triglyceride (TG, triacylglycerol, TAG, or triacylglyceride) is an ester derived from glycerol and three fatty acids. Triglycerides are the main constituents of body fat in humans and other animals, as well as vegetable fat. They are also present in the blood to enable the bidirectional transference of adipose fat and blood glucose from the liver, and are a major component of human skin oils (Wikipedia). De novo biosynthesis of triglycerides is also known as the phosphatidic acid pathway, and it is mainly associated with the liver and adipose tissue. All membrane-localized enzymes are coloured dark green in the image. First, dihydroxyacetone phosphate (or glycerone phosphate) from glycolysis is used by the cytosolic enzyme glycerol-3-phosphate dehydrogenase [NAD(+)] to synthesize sn-glycerol 3-phosphate. Second, the mitochondrial outer membrane enzyme glycerol-3-phosphate acyltransferase esterifies an acyl-group to the sn-1 position of sn-glycerol 3-phosphate to form 1-acyl-sn-glycerol 3-phosphate (lysophosphatidic acid or LPA). The next three steps are localized to the endoplasmic reticulum membrane. The enzyme 1-acyl-sn-glycerol-3-phosphate acyltransferase converts LPA into phosphatidic acid (1,2-diacyl-sn-glycerol 3-phosphate) by esterifying an acyl-group to the sn-2 position of the glycerol backbone. Next, magnesium-dependent phosphatidate phosphatase catalyzes the conversion of phosphatidic acid into diacylglycerol. Last, the enzyme diacylglycerol O-acyltransferase synthesizes triacylglycerol from diacylglycerol and a fatty acyl-CoA.

Pathway: De Novo Triacylglycerol Biosynthesis TG(14:1(9Z)/18:3(6Z,9Z,12Z)/22:6(4Z,7Z,10Z,13Z,16Z,19Z)) (SMP0064550, PW065560)